Organism: Homo sapiens
Category: Metabolic

Reactions:
1. NADH + Dihydroxyacetone phosphate + Hydrogen Ion => NAD + Glycerol 3-phosphate; enzyme: Glycerol-3-phosphate dehydrogenase [NAD(+)], cytoplasmic (GPD1)
2. Heneicosanoyl-CoA + Glycerol 3-phosphate => Coenzyme A + LPA(21:0/0:0); enzyme: Glycerol-3-phosphate acyltransferase 1, mitochondrial (GPAM)
3. LPA(21:0/0:0) + Isooctadecanoyl-CoA => Coenzyme A + PA(21:0/i-18:0); enzyme: 1-acyl-sn-glycerol-3-phosphate acyltransferase alpha (AGPAT1)
4. Water + PA(21:0/i-18:0) => DG(21:0/i-18:0/0:0) + Phosphate; enzyme: Phosphatidate phosphatase LPIN1 (LPIN1)
5. DG(21:0/i-18:0/0:0) + Isotetracosanoyl-CoA => Coenzyme A + TG(21:0/i-18:0/i-24:0); enzyme: Diacylglycerol O-acyltransferase 1 (DGAT1)

Linked pathways:
Glycolysis via Dihydroxyacetone phosphate

Proteins:
Glycerol-3-phosphate acyltransferase 1, mitochondrial (GPAM, Q9HCL2); Glycerol-3-phosphate dehydrogenase [NAD(+)], cytoplasmic (GPD1, P21695); 1-acyl-sn-glycerol-3-phosphate acyltransferase alpha (AGPAT1, Q99943); Diacylglycerol O-acyltransferase 1 (DGAT1, O75907); Phosphatidate phosphatase LPIN1 (LPIN1, Q14693)

Metabolites:
Coenzyme A; DG(21:0/i-18:0/0:0); Dihydroxyacetone phosphate; Glycerol 3-phosphate; Heneicosanoyl-CoA; Hydrogen Ion; Isooctadecanoyl-CoA; Isotetracosanoyl-CoA; LPA(21:0/0:0); NAD; NADH; PA(21:0/i-18:0); Phosphate; TG(21:0/i-18:0/i-24:0); Water

Description:
A triglyceride (TG, triacylglycerol, TAG, or triacylglyceride) is an ester derived from glycerol and three fatty acids. Triglycerides are the main constituents of body fat in humans and other animals, as well as vegetable fat. They are also present in the blood to enable the bidirectional transference of adipose fat and blood glucose from the liver, and are a major component of human skin oils. (Wikipedia) De novo biosynthesis of triglycerides is also known as the phosphatidic acid pathway, and it is mainly associated with the liver and adipose tissue. All membrane-localized enzymes are coloured dark green in the image. First, dihydroxyacetone phosphate (or glycerone phosphate) from glycolysis is used by the cytosolic enzyme glycerol-3-phosphate dehydrogenase [NAD(+)] to synthesize sn-glycerol 3-phosphate. Second, the mitochondrial outer membrane enzyme glycerol-3-phosphate acyltransferase esterifies an acyl-group to the sn-1 position of sn-glycerol 3-phosphate to form 1-acyl-sn-glycerol 3-phosphate (lysophosphatidic acid or LPA). The next three steps are localized to the endoplasmic reticulum membrane. The enzyme 1-acyl-sn-glycerol-3-phosphate acyltransferase converts LPA into phosphatidic acid (1,2-diacyl-sn-glycerol 3-phosphate) by esterifying an acyl-group to the sn-2 position of the glycerol backbone. Next, magnesium-dependent phosphatidate phosphatase catalyzes the conversion of phosphatidic acid into diacylglycerol. Last, the enzyme diacylglycerol O-acyltransferase synthesizes triacylglycerol from diacylglycerol and a fatty acyl-CoA.

References:
PMID 18238778, PMID 21873652, PMID 16214399, PMID 8944226, PMID 24549054, PMID 7772607, PMID 14702039, PMID 17974005

Pathway: De Novo Triacylglycerol Biosynthesis TG(21:0/i-18:0/i-24:0) (SMP0035865, PW036767)